One subsystem of 1311.983 (emmamglass/Bacterial_Pathogens_GENRE_Database), a genome-scale metabolic model of Streptococcus agalactiae: 10 reactions and 8 genes.
The model file names no subsystems; reactions are grouped by the subsystem or pathway that their identifiers have in BiGG, VMH, KEGG or MetaCyc, so a group may be only a fragment of its pathway.
Gene identifiers with a prefix, such as sag:SAG1192, appear to be sequence matches in KEGG and can belong to other species.

reaction | equation | compartment | EC | gene rule | PMID
Acetolactate Synthase | 2 Pyruvate + H+ → ALCTT + CO2 | cytosol | 2.2.1.6 | sag:SAG1192 | -
(R)-Pantoate:NADP+ 2-oxidoreductase | Pantoate + NADP ⇌ 2-Dehydropantoate + NADPH + H+ | cytosol | 1.1.1.169 | sag:SAG1351 | -
ATP:pantothenate 4'-phosphotransferase | Pantetheine + ATP ⇌ Phosphopantetheine + ADP + H+ | cytosol | 2.7.1.33, 2.7.1.34 | sag:SAG0951 | -
Pantetheine-Phosphate Adenylyltransferase | ATP + Phosphopantetheine → PPi + Dephospho-CoA | cytosol | 2.7.7.3 | san:gbs0501 | -
Dephospho-Coa Kinase | Dephospho-CoA + ATP → ADP + CoA + H+ | cytosol | 2.7.1.24 | sagn:W903_1500 | -
ATP:pantothenate 4'-phosphotransferase | PAN + ATP ⇌ ADP + H+ + 4-phosphopantothenate | cytosol | 2.7.1.33 | sag:SAG0951 | -
(R)-4'-Phosphopantothenate:L-Cysteine Ligase | 4-phosphopantothenate + L-Cysteine + CTP → (R)-4'-Phosphopantothenoyl-L-cysteine + PPi + CMP + 2 H+ | cytosol | 6.3.2.5 | sage:EN72_05940 | -
N-[(R)-4'-Phosphopantothenoyl]-L-cysteine carboxy-lyase | (R)-4'-Phosphopantothenoyl-L-cysteine + H+ → Phosphopantetheine + CO2 | cytosol | 4.1.1.36 | sag:SAG1064 | -
ATP:pantothenate 4'-phosphotransferase | N-Pantothenoylcysteine + ATP ⇌ ADP + H+ + (R)-4'-Phosphopantothenoyl-L-cysteine | cytosol | 2.7.1.33 | sag:SAG0951 | -
CoA:apo-[acyl-carrier-protein] pantetheinephosphotransferase | apo-ACP + CoA ⇌ Adenosine 3-5-bisphosphate + ACP | cytosol | 2.7.8.-, 2.7.8.7 | sag:SAG1685 | -

Genes: sagn:W903_1500, sage:EN72_05940, sag:SAG1064, sag:SAG1192, sag:SAG1351, sag:SAG0951, sag:SAG1685, san:gbs0501

Subsystem: Pantothenate and CoA biosynthesis